EMBL GEMs Weissella paramesenteroides ATCC 33313: Anaplerotic Reactions
Organism: Weissella paramesenteroides ATCC 33313
3 reactions and 4 genes.
The model file names no subsystems; reactions are grouped by the subsystem or pathway that their identifiers have in BiGG, VMH, KEGG or MetaCyc, so a group may be only a fragment of its pathway.

reaction | equation | compartment | EC | gene rule | PMID
Malic enzyme (NAD) | L-Malate + NAD+ -> CO2 + NADH + Pyruvate | cytosol | 1.1.1.39 | WP_002827265.1 | -
Inorganic diphosphatase | H2O + Diphosphate -> H+ + 2 Phosphate | cytosol | 3.6.1.1 | WP_002827011.1 or WP_002828867.1 or WP_002828869.1 | -
Inorganic triphosphatase | H2O + Inorganic triphosphate -> H+ + Phosphate + Diphosphate | cytosol | 3.6.1.25 | WP_002828867.1 or WP_002828869.1 | -

Genes: WP_002827265.1, WP_002827011.1, WP_002828867.1, WP_002828869.1